# Nitrogen cycle - Yersinia pestis 91001 (biovar Microtus)
KEGG pathway ypm01310
Organism: Yersinia pestis 91001 (biovar Microtus) (Prokaryotes > Bacteria > Enterobacteria > Yersinia)
The steps and any description are KEGG's general ones. This genome's genes are matched to them by orthology.
Class: Pathway map

This map is essentially the same as map00910 Nitrogen metabolism, but an emphasis here is how chemical compounds are transformed as a biogeochemical cycle and how different microorganisms are involved in specific transformation processes represented by KEGG module M numbers. They include: nitrogen fixation of converting atmospheric nitrogen to ammonia by diazotrophs, such as Rhizobium and Klebsiella, nitrification or oxidation of ammonia to nitrite and nitrate by denitrifying bacteria, such as Nitrosospira, denitrification or reduction of nitrate ultimately to molecular nitrogen by denitrifying bacteria, such as Pseudomonas, dissimilatory nitrate reduction from nitrate to ammonia by many bacteria including Enterobacteria, and annamox or anaerobic ammonium oxidation for conversion of nitrite and ammonium ion directly to molecular nitrogen by certain Planctomycetota. In the nitrogen cycle, eukaryotes are involved only in the energy-consuming assimilatory nitrate reduction. More details of organism groups responsible for each transformation step can be viewed from Taxonomy mapping.

## Dissimilatory nitrate reduction, nitrate => ammonia (module M00530, complete in this genome)
(1) Nitrate => Nitrite. Nitrite + Acceptor + H2O <=> Nitrate + Reduced acceptor (R00798, EC 1.7.99.-). Catalysed by nitrate reductase (cytochrome): napA (YP_2661); nitrate reductase (cytochrome), electron transfer subunit: napB (YP_2660). Alternatively: 2 Ferrocytochrome + Nitrate <=> 2 Ferricytochrome + Nitrite + H2O (R03071, EC 1.9.6.1). Catalysed by nitrate reductase (cytochrome): napA.
(2) Nitrite => Ammonia. Ammonia + 3 NAD+ + 2 H2O <=> Nitrite + 3 NADH + 3 H+ (R00787, EC 1.7.1.15). Catalysed by nitrite reductase (NADH) large subunit: nirB (YP_0163); nitrite reductase (NADH) small subunit: nirD (YP_0162).

## Modules complete in this genome
  Dissimilatory nitrate reduction, nitrate => ammonia (M00530)
